Lactobacillus plantarum strain Lp510 (Tjmoutinho/Lactobacillus): Glutathione metabolism
Organism: Lactiplantibacillus plantarum
5 reactions and 5 genes.
The model file names no subsystems; reactions are grouped by the subsystem or pathway that their identifiers have in BiGG, VMH, KEGG or MetaCyc, so a group may be only a fragment of its pathway.

1. L-cysteinylglycine dipeptidase, EC 3.4.11.1, 3.4.11.2, 3.4.11.23
   H2O + Cys-Gly <=> Glycine + L-Cysteine  (cytosol)
   Genes: 1590_._587_._peg_._186 or 1590_._587_._peg_._849

2. gamma-L-Glutamyl-L-cysteine:glycine ligase (ADP-forming), EC 6.3.2.3
   ATP + Glycine + gamma-Glutamylcysteine => ADP + Phosphate + GSH + H+  (cytosol)
   Genes: 1590_._587_._peg_._1490

3. Glutathione:hydrogen-peroxide oxidoreductase, EC 1.11.1.9
   H2O2 + 2 GSH => 2 H2O + Oxidized glutathione  (cytosol)
   Genes: 1590_._587_._peg_._154 or 1590_._587_._peg_._154

4. Thiosulfate:thiol sulfurtransferase, EC 2.8.1.3
   2 GSH + H2S2O3 <=> H+ + Sulfite + Oxidized glutathione + H2S  (cytosol)
   Genes: 1590_._587_._peg_._1354

5. L-Glutamate:L-cysteine gamma-ligase (ADP-forming), EC 6.3.2.2
   ATP + L-Glutamate + L-Cysteine => ADP + Phosphate + H+ + gamma-Glutamylcysteine  (cytosol)
   Genes: 1590_._587_._peg_._1490